A KEGG organism pathway
Organism: Bacillus sp. PGP15 (Prokaryotes > Bacteria > Bacilli > Bacillus)
The steps and any description are KEGG's general ones. This genome's genes are matched to them by orthology.
Only part of this genome's gene assignments is listed here.

## Reactions
* Anthraniloyl-CoA => 2-Methylquinolin-4-ol. Anthraniloyl-CoA + 2 Malonyl-CoA <=> 2-Methylquinolin-4-ol + 3 CO2 + 3 CoA (R12049, EC 2.3.1.-). Catalysed by acyl carrier protein: acpP (MU858_19305).

This pathway is Biosynthesis of various antibiotics - Bacillus sp. PGP15.
KEGG pathway bapp00998
Class: Metabolism > Biosynthesis of other secondary metabolites
